# Biosynthesis of amino acids - Oceanimonas sp. GK1
KEGG pathway oce01230
Organism: Oceanimonas sp. GK1 (Prokaryotes > Bacteria > other Gammaproteobacteria > Oceanimonas)
Projected from a reference pathway through KEGG orthologs, so not all of it need apply to this organism.
Class: Pathway map

This map presents a modular architecture of the biosynthesis pathways of twenty amino acids, which may be viewed as consisting of the core part and its extensions. The core part is the KEGG module for conversion of three-carbon compounds from glyceraldehyde-3P to pyruvate, together with the pathways around serine and glycine. This KEGG module is the most conserved one in the KEGG MODULE database and is found in almost all the completely sequenced genomes. The extensions are the pathways containing the reaction modules RM001, RM033, RM032, and RM002 for biosynthesis of branched-chain amino acids (left) and basic amino acids (bottom), and the pathways for biosynthesis of histidine and aromatic amino acids (top right). It is interesting to note that the so-called essential amino acids that cannot be synthesized in human and other organisms generally appear in these extensions. Furthermore, the bottom extension of basic amino acids appears to be most divergent containing multiple pathways for lysine biosynthesis and multiple gene sets for arginine biosynthesis.

[Valine/isoleucine biosynthesis, pyruvate => valine / 2-oxobutanoate => isoleucine (module M00019, complete in this genome)]
1) Pyruvate => (S)-2-Acetolactate. (S)-2-Acetolactate + CO2 <=> 2 Pyruvate (R00226, EC 2.2.1.6). Catalysed by acetolactate synthase I/II/III large subunit: GU3_02360, GU3_16035; acetolactate synthase I/III small subunit: ilvH (GU3_16030); acetolactate synthase II small subunit: ilvM (GU3_02365).
2) (S)-2-Acetolactate <=> 3-Hydroxy-3-methyl-2-oxobutanoic acid (R05071, EC 1.1.1.86). Catalysed by ketol-acid reductoisomerase: GU3_00715.
3) 3-Hydroxy-3-methyl-2-oxobutanoic acid => (R)-2,3-Dihydroxy-3-methylbutanoate. (R)-2,3-Dihydroxy-3-methylbutanoate + NADP+ <=> 3-Hydroxy-3-methyl-2-oxobutanoic acid + NADPH + H+ (R04440, EC 1.1.1.86). Catalysed by ketol-acid reductoisomerase: GU3_00715.
Alternative to steps 2-3: (S)-2-Acetolactate => (R)-2,3-Dihydroxy-3-methylbutanoate. (R)-2,3-Dihydroxy-3-methylbutanoate + NADP+ <=> (S)-2-Acetolactate + NADPH + H+ (R04439, EC 1.1.1.86). Catalysed by ketol-acid reductoisomerase: GU3_00715.
4) (R)-2,3-Dihydroxy-3-methylbutanoate => 3-Methyl-2-oxobutanoic acid. (R)-2,3-Dihydroxy-3-methylbutanoate <=> 3-Methyl-2-oxobutanoic acid + H2O (R04441, EC 4.2.1.9). Catalysed by dihydroxy-acid dehydratase: GU3_01905, GU3_02375.
5) 3-Methyl-2-oxobutanoic acid <=> L-Valine. L-Valine + 2-Oxoglutarate <=> 3-Methyl-2-oxobutanoic acid + L-Glutamate (R01214, EC 2.6.1.42). Catalysed by branched-chain amino acid aminotransferase: GU3_02370.
6) New starting compound: 2-Oxobutanoate => (S)-2-Aceto-2-hydroxybutanoate. Pyruvate + 2-Oxobutanoate <=> (S)-2-Aceto-2-hydroxybutanoate + CO2 (R08648, EC 2.2.1.6). Catalysed by acetolactate synthase I/II/III large subunit: GU3_02360, GU3_16035; acetolactate synthase I/III small subunit: ilvH; acetolactate synthase II small subunit: ilvM.
7) (S)-2-Aceto-2-hydroxybutanoate <=> (R)-3-Hydroxy-3-methyl-2-oxopentanoate (R05069, EC 1.1.1.86). Catalysed by ketol-acid reductoisomerase: GU3_00715.
8) (R)-3-Hydroxy-3-methyl-2-oxopentanoate => (R)-2,3-Dihydroxy-3-methylpentanoate. (R)-2,3-Dihydroxy-3-methylpentanoate + NADP+ <=> (R)-3-Hydroxy-3-methyl-2-oxopentanoate + NADPH + H+ (R05068, EC 1.1.1.86). Catalysed by ketol-acid reductoisomerase: GU3_00715.
9) (R)-2,3-Dihydroxy-3-methylpentanoate => (S)-3-Methyl-2-oxopentanoic acid. (R)-2,3-Dihydroxy-3-methylpentanoate <=> (S)-3-Methyl-2-oxopentanoic acid + H2O (R05070, EC 4.2.1.9). Catalysed by dihydroxy-acid dehydratase: GU3_01905, GU3_02375.
10) (S)-3-Methyl-2-oxopentanoic acid <=> L-Isoleucine. L-Isoleucine + 2-Oxoglutarate <=> (S)-3-Methyl-2-oxopentanoic acid + L-Glutamate (R02199, EC 2.6.1.42). Catalysed by branched-chain amino acid aminotransferase: GU3_02370.

[Lysine biosynthesis, succinyl-DAP pathway, aspartate => lysine (module M00016, complete in this genome)]
1) L-Aspartate => 4-Phospho-L-aspartate. ATP + L-Aspartate <=> ADP + 4-Phospho-L-aspartate (R00480, EC 2.7.2.4). Catalysed by aspartate kinase: GU3_11455, GU3_11955; bifunctional aspartokinase / homoserine dehydrogenase 1: thrA (GU3_07365); bifunctional aspartokinase / homoserine dehydrogenase 2: metL (GU3_01035).
2) 4-Phospho-L-aspartate => L-Aspartate 4-semialdehyde. L-Aspartate 4-semialdehyde + Orthophosphate + NADP+ <=> 4-Phospho-L-aspartate + NADPH + H+ (R02291, EC 1.2.1.11). Catalysed by aspartate-semialdehyde dehydrogenase: GU3_13720.
3) L-Aspartate 4-semialdehyde => (2S,4S)-4-Hydroxy-2,3,4,5-tetrahydrodipicolinate. L-Aspartate 4-semialdehyde + Pyruvate <=> (2S,4S)-4-Hydroxy-2,3,4,5-tetrahydrodipicolinate + H2O (R10147, EC 4.3.3.7). Catalysed by 4-hydroxy-tetrahydrodipicolinate synthase: GU3_02590, GU3_04515, GU3_15735.
4) (2S,4S)-4-Hydroxy-2,3,4,5-tetrahydrodipicolinate => 2,3,4,5-Tetrahydrodipicolinate. 2,3,4,5-Tetrahydrodipicolinate + NAD+ + H2O <=> (2S,4S)-4-Hydroxy-2,3,4,5-tetrahydrodipicolinate + NADH + H+ (R04198, EC 1.17.1.8). Catalysed by 4-hydroxy-tetrahydrodipicolinate reductase: GU3_12300. Alternatively: 2,3,4,5-Tetrahydrodipicolinate + NADP+ + H2O <=> (2S,4S)-4-Hydroxy-2,3,4,5-tetrahydrodipicolinate + NADPH + H+ (R04199, EC 1.17.1.8). Catalysed by 4-hydroxy-tetrahydrodipicolinate reductase: GU3_12300.
5) 2,3,4,5-Tetrahydrodipicolinate => N-Succinyl-2-L-amino-6-oxoheptanedioate. Succinyl-CoA + 2,3,4,5-Tetrahydrodipicolinate + H2O <=> CoA + N-Succinyl-2-L-amino-6-oxoheptanedioate (R04365, EC 2.3.1.117). Catalysed by 2,3,4,5-tetrahydropyridine-2,6-dicarboxylate N-succinyltransferase: GU3_07035.
6) N-Succinyl-2-L-amino-6-oxoheptanedioate => N-Succinyl-LL-2,6-diaminoheptanedioate. N-Succinyl-LL-2,6-diaminoheptanedioate + 2-Oxoglutarate <=> N-Succinyl-2-L-amino-6-oxoheptanedioate + L-Glutamate (R04475, EC 2.6.1.17). Catalysed by acetylornithine/N-succinyldiaminopimelate aminotransferase: argD (GU3_14255).
7) N-Succinyl-LL-2,6-diaminoheptanedioate => LL-2,6-Diaminoheptanedioate. N-Succinyl-LL-2,6-diaminoheptanedioate + H2O <=> Succinate + LL-2,6-Diaminoheptanedioate (R02734, EC 3.5.1.18). Catalysed by succinyl-diaminopimelate desuccinylase: GU3_08460.
8) LL-2,6-Diaminoheptanedioate <=> meso-2,6-Diaminoheptanedioate (R02735, EC 5.1.1.7). Catalysed by diaminopimelate epimerase: dapF (GU3_02435).
9) meso-2,6-Diaminoheptanedioate => L-Lysine. meso-2,6-Diaminoheptanedioate <=> L-Lysine + CO2 (R00451, EC 4.1.1.20). Catalysed by diaminopimelate decarboxylase: GU3_02430.

[Methionine biosynthesis, aspartate => homoserine => methionine (module M00017, complete in this genome)]
1) L-Aspartate => 4-Phospho-L-aspartate. Reaction R00480 (GU3_11455, GU3_11955, thrA, metL), as in step 1 of module M00016.
2) 4-Phospho-L-aspartate => L-Aspartate 4-semialdehyde. Reaction R02291 (GU3_13720), as in step 2 of module M00016.
3) L-Aspartate 4-semialdehyde => L-Homoserine. L-Homoserine + NAD+ <=> L-Aspartate 4-semialdehyde + NADH + H+ (R01773, EC 1.1.1.3). Catalysed by bifunctional aspartokinase / homoserine dehydrogenase 1: thrA; bifunctional aspartokinase / homoserine dehydrogenase 2: metL. Alternatively: L-Homoserine + NADP+ <=> L-Aspartate 4-semialdehyde + NADPH + H+ (R01775, EC 1.1.1.3). Catalysed by bifunctional aspartokinase / homoserine dehydrogenase 1: thrA; bifunctional aspartokinase / homoserine dehydrogenase 2: metL.
4) L-Homoserine => O-Succinyl-L-homoserine. Succinyl-CoA + L-Homoserine <=> CoA + O-Succinyl-L-homoserine (R01777, EC 2.3.1.46). Catalysed by homoserine O-succinyltransferase/O-acetyltransferase: GU3_03995.
5) O-Succinyl-L-homoserine => L-Cystathionine. O-Succinyl-L-homoserine + L-Cysteine <=> L-Cystathionine + Succinate (R03260, EC 2.5.1.48). Catalysed by cystathionine gamma-synthase: GU3_01040.
6) From the product of step 3: L-Homoserine => O-Phospho-L-homoserine. ATP + L-Homoserine <=> ADP + O-Phospho-L-homoserine (R01771, EC 2.7.1.39). Catalysed by homoserine kinase: GU3_07370.
7) O-Phospho-L-homoserine => L-Cystathionine. Reaction R13363. No gene is listed for this step.
8) L-Cystathionine => L-Homocysteine. L-Cystathionine + H2O <=> L-Homocysteine + Ammonia + Pyruvate (R01286, EC 4.4.1.13). Catalysed by cysteine-S-conjugate beta-lyase: GU3_11145.
9) L-Homocysteine => L-Methionine. 5-Methyltetrahydrofolate + L-Homocysteine <=> Tetrahydrofolate + L-Methionine (R00946, EC 2.1.1.13). Catalysed by 5-methyltetrahydrofolate--homocysteine methyltransferase: metH (GU3_04005). Alternatively: 5-Methyltetrahydropteroyltri-L-glutamate + L-Homocysteine <=> Tetrahydropteroyltri-L-glutamate + L-Methionine (R04405, EC 2.1.1.14). Catalysed by 5-methyltetrahydropteroyltriglutamate--homocysteine methyltransferase: GU3_09810.

[Histidine biosynthesis, PRPP => histidine (module M00026, complete in this genome)]
1) 5-Phospho-alpha-D-ribose 1-diphosphate => 1-(5-Phospho-D-ribosyl)-ATP. 1-(5-Phospho-D-ribosyl)-ATP + Diphosphate <=> ATP + 5-Phospho-alpha-D-ribose 1-diphosphate (R01071, EC 2.4.2.17). Catalysed by ATP phosphoribosyltransferase: hisG (GU3_10015).
2) 1-(5-Phospho-D-ribosyl)-ATP => Phosphoribosyl-AMP. 1-(5-Phospho-D-ribosyl)-ATP + H2O <=> Phosphoribosyl-AMP + Diphosphate (R04035, EC 3.6.1.31). Catalysed by phosphoribosyl-AMP cyclohydrolase / phosphoribosyl-ATP pyrophosphohydrolase: GU3_09980.
3) Phosphoribosyl-AMP => 5-(5-Phospho-D-ribosylaminoformimino)-1-(5-phosphoribosyl)-imidazole-4-carboxamide. Phosphoribosyl-AMP + H2O <=> 5-(5-Phospho-D-ribosylaminoformimino)-1-(5-phosphoribosyl)-imidazole-4-carboxamide (R04037, EC 3.5.4.19). Catalysed by phosphoribosyl-AMP cyclohydrolase / phosphoribosyl-ATP pyrophosphohydrolase: GU3_09980.
4) 5-(5-Phospho-D-ribosylaminoformimino)-1-(5-phosphoribosyl)-imidazole-4-carboxamide <=> N-(5'-Phospho-D-1'-ribulosylformimino)-5-amino-1-(5''-phospho-D-ribosyl)-4-imidazolecarboxamide (R04640, EC 5.3.1.16). Catalysed by phosphoribosylformimino-5-aminoimidazole carboxamide ribotide isomerase: GU3_09990.
5) N-(5'-Phospho-D-1'-ribulosylformimino)-5-amino-1-(5''-phospho-D-ribosyl)-4-imidazolecarboxamide => D-erythro-1-(Imidazol-4-yl)glycerol 3-phosphate. N-(5'-Phospho-D-1'-ribulosylformimino)-5-amino-1-(5''-phospho-D-ribosyl)-4-imidazolecarboxamide + L-Glutamine <=> D-erythro-1-(Imidazol-4-yl)glycerol 3-phosphate + 1-(5'-Phosphoribosyl)-5-amino-4-imidazolecarboxamide + L-Glutamate (R04558, EC 4.3.2.10). Catalysed by imidazole glycerol-phosphate synthase subunit HisF: GU3_09985; imidazole glycerol-phosphate synthase subunit HisH: GU3_09995.
6) D-erythro-1-(Imidazol-4-yl)glycerol 3-phosphate => 3-(Imidazol-4-yl)-2-oxopropyl phosphate. D-erythro-1-(Imidazol-4-yl)glycerol 3-phosphate <=> 3-(Imidazol-4-yl)-2-oxopropyl phosphate + H2O (R03457, EC 4.2.1.19). Catalysed by imidazoleglycerol-phosphate dehydratase / histidinol-phosphatase: GU3_10000.
7) 3-(Imidazol-4-yl)-2-oxopropyl phosphate => L-Histidinol phosphate. L-Histidinol phosphate + 2-Oxoglutarate <=> 3-(Imidazol-4-yl)-2-oxopropyl phosphate + L-Glutamate (R03243, EC 2.6.1.9). Catalysed by histidinol-phosphate aminotransferase: GU3_10005, GU3_11280.
8) L-Histidinol phosphate => L-Histidinol. L-Histidinol phosphate + H2O <=> L-Histidinol + Orthophosphate (R03013, EC 3.1.3.15). Catalysed by imidazoleglycerol-phosphate dehydratase / histidinol-phosphatase: GU3_10000; histidinol-phosphatase: GU3_14470.
9) L-Histidinol => L-Histidinal. L-Histidinol + NAD+ <=> L-Histidinal + NADH + H+ (R03012, EC 1.1.1.23). Catalysed by histidinol dehydrogenase: GU3_10010.
10) L-Histidinal => L-Histidine. L-Histidinal + H2O + NAD+ <=> L-Histidine + NADH + H+ (R01163, EC 1.1.1.23). Catalysed by histidinol dehydrogenase: GU3_10010.

[Shikimate pathway, phosphoenolpyruvate + erythrose-4P => chorismate (module M00022, complete in this genome)]
1) Phosphoenolpyruvate + D-Erythrose 4-phosphate => 2-Dehydro-3-deoxy-D-arabino-heptonate 7-phosphate. Phosphoenolpyruvate + D-Erythrose 4-phosphate + H2O <=> 2-Dehydro-3-deoxy-D-arabino-heptonate 7-phosphate + Orthophosphate (R01826, EC 2.5.1.54). Catalysed by 3-deoxy-7-phosphoheptulonate synthase: GU3_06095, GU3_08260, GU3_13175.
2) 2-Dehydro-3-deoxy-D-arabino-heptonate 7-phosphate => 3-Dehydroquinate. 2-Dehydro-3-deoxy-D-arabino-heptonate 7-phosphate <=> 3-Dehydroquinate + Orthophosphate (R03083, EC 4.2.3.4). Catalysed by 3-dehydroquinate synthase: aroB (GU3_14935).
3) 3-Dehydroquinate => 3-Dehydroshikimate. 3-Dehydroquinate <=> 3-Dehydroshikimate + H2O (R03084, EC 4.2.1.10). Catalysed by 3-dehydroquinate dehydratase II: GU3_05700.
4) 3-Dehydroshikimate => Shikimate. Shikimate + NADP+ <=> 3-Dehydroshikimate + NADPH + H+ (R02413, EC 1.1.1.25). Catalysed by shikimate dehydrogenase: aroE (GU3_00020).
5) Shikimate => Shikimate 3-phosphate. ATP + Shikimate <=> ADP + Shikimate 3-phosphate (R02412, EC 2.7.1.71). Catalysed by shikimate kinase: aroK (GU3_14940).
6) Shikimate 3-phosphate => 5-O-(1-Carboxyvinyl)-3-phosphoshikimate. Phosphoenolpyruvate + Shikimate 3-phosphate <=> Orthophosphate + 5-O-(1-Carboxyvinyl)-3-phosphoshikimate (R03460, EC 2.5.1.19). Catalysed by 3-phosphoshikimate 1-carboxyvinyltransferase: GU3_11275.
7) 5-O-(1-Carboxyvinyl)-3-phosphoshikimate => Chorismate. 5-O-(1-Carboxyvinyl)-3-phosphoshikimate <=> Chorismate + Orthophosphate (R01714, EC 4.2.3.5). Catalysed by chorismate synthase: GU3_10830.

[Tryptophan biosynthesis, chorismate => tryptophan (module M00023, complete in this genome)]
1) Chorismate => Anthranilate. Chorismate + Ammonia <=> Anthranilate + Pyruvate + H2O (R00985, EC 4.1.3.27). Catalysed by anthranilate synthase component I: GU3_12570; anthranilate synthase component II: GU3_12575. Alternatively: Chorismate + L-Glutamine <=> Anthranilate + Pyruvate + L-Glutamate (R00986, EC 4.1.3.27). Catalysed by anthranilate synthase component I: GU3_12570; anthranilate synthase component II: GU3_12575.
2) Anthranilate => N-(5-Phospho-D-ribosyl)anthranilate. N-(5-Phospho-D-ribosyl)anthranilate + Diphosphate <=> Anthranilate + 5-Phospho-alpha-D-ribose 1-diphosphate (R01073, EC 2.4.2.18). Catalysed by anthranilate phosphoribosyltransferase: trpD (GU3_12580).
3) N-(5-Phospho-D-ribosyl)anthranilate <=> 1-(2-Carboxyphenylamino)-1-deoxy-D-ribulose 5-phosphate (R03509, EC 5.3.1.24). Catalysed by indole-3-glycerol phosphate synthase / phosphoribosylanthranilate isomerase: GU3_12585.
4) 1-(2-Carboxyphenylamino)-1-deoxy-D-ribulose 5-phosphate => Indoleglycerol phosphate. 1-(2-Carboxyphenylamino)-1-deoxy-D-ribulose 5-phosphate <=> Indoleglycerol phosphate + CO2 + H2O (R03508, EC 4.1.1.48). Catalysed by indole-3-glycerol phosphate synthase / phosphoribosylanthranilate isomerase: GU3_12585.
5) Indoleglycerol phosphate => L-Tryptophan. L-Serine + Indoleglycerol phosphate <=> L-Tryptophan + D-Glyceraldehyde 3-phosphate + H2O (R02722, EC 4.2.1.20). Catalysed by tryptophan synthase alpha chain: GU3_12595; tryptophan synthase beta chain: GU3_02985, GU3_12590.

[Glycolysis, core module involving three-carbon compounds (module M00002, complete in this genome)]
1) Glycerone phosphate <=> D-Glyceraldehyde 3-phosphate. D-Glyceraldehyde 3-phosphate <=> Glycerone phosphate (R01015, EC 5.3.1.1). Catalysed by triosephosphate isomerase (TIM): tpiA (GU3_10575).
2) D-Glyceraldehyde 3-phosphate <=> 3-Phospho-D-glyceroyl phosphate. D-Glyceraldehyde 3-phosphate + Orthophosphate + NAD+ <=> 3-Phospho-D-glyceroyl phosphate + NADH + H+ (R01061, EC 1.2.1.12). Catalysed by glyceraldehyde 3-phosphate dehydrogenase (phosphorylating): GU3_12410, GU3_12420.
3) 3-Phospho-D-glyceroyl phosphate <=> 3-Phospho-D-glycerate. ATP + 3-Phospho-D-glycerate <=> ADP + 3-Phospho-D-glyceroyl phosphate (R01512, EC 2.7.2.3). Catalysed by phosphoglycerate kinase: pgk (GU3_13050).
4) 3-Phospho-D-glycerate <=> 2-Phospho-D-glycerate. 2-Phospho-D-glycerate <=> 3-Phospho-D-glycerate (R01518, EC 5.4.2.12). Catalysed by 2,3-bisphosphoglycerate-independent phosphoglycerate mutase: GU3_01320.
5) 2-Phospho-D-glycerate <=> Phosphoenolpyruvate. 2-Phospho-D-glycerate <=> Phosphoenolpyruvate + H2O (R00658, EC 4.2.1.11). Catalysed by enolase 1/2/3: eno (GU3_15135).
6) Phosphoenolpyruvate => Pyruvate. ATP + Pyruvate <=> ADP + Phosphoenolpyruvate (R00200, EC 2.7.1.40). Catalysed by pyruvate kinase: GU3_10965.

[Ornithine biosynthesis, glutamate => ornithine (module M00028, complete in this genome)]
1) L-Glutamate => N-Acetyl-L-glutamate. Acetyl-CoA + L-Glutamate <=> CoA + N-Acetyl-L-glutamate (R00259, EC 2.3.1.1). Catalysed by amino-acid N-acetyltransferase: GU3_11950.
2) N-Acetyl-L-glutamate => N-Acetyl-L-glutamate 5-phosphate. ATP + N-Acetyl-L-glutamate <=> ADP + N-Acetyl-L-glutamate 5-phosphate (R02649, EC 2.7.2.8). Catalysed by acetylglutamate kinase: GU3_00980.
3) N-Acetyl-L-glutamate 5-phosphate => N-Acetyl-L-glutamate 5-semialdehyde. N-Acetyl-L-glutamate 5-semialdehyde + Orthophosphate + NADP+ <=> N-Acetyl-L-glutamate 5-phosphate + NADPH + H+ (R03443, EC 1.2.1.38). Catalysed by N-acetyl-gamma-glutamyl-phosphate reductase: argC (GU3_00985).
4) N-Acetyl-L-glutamate 5-semialdehyde => N-Acetylornithine. N-Acetylornithine + 2-Oxoglutarate <=> N-Acetyl-L-glutamate 5-semialdehyde + L-Glutamate (R02283, EC 2.6.1.11). Catalysed by acetylornithine/N-succinyldiaminopimelate aminotransferase: argD.
5) N-Acetylornithine => L-Ornithine. N-Acetylornithine + H2O <=> Acetate + L-Ornithine (R00669, EC 3.5.1.16). Catalysed by acetylornithine deacetylase: GU3_00990.

[Pentose phosphate pathway, non-oxidative phase, fructose-6P => ribose-5P (module M00007, complete in this genome)]
1) D-Fructose 6-phosphate + D-Glyceraldehyde 3-phosphate <=> D-Erythrose 4-phosphate + D-Xylulose 5-phosphate (R01067, EC 2.2.1.1). Catalysed by transketolase: GU3_08355.
2) D-Erythrose 4-phosphate + D-Fructose 6-phosphate <=> Sedoheptulose 7-phosphate + D-Glyceraldehyde 3-phosphate. Sedoheptulose 7-phosphate + D-Glyceraldehyde 3-phosphate <=> D-Erythrose 4-phosphate + D-Fructose 6-phosphate (R08575, EC 2.2.1.2). Catalysed by transaldolase: GU3_12700.
3) Sedoheptulose 7-phosphate + D-Glyceraldehyde 3-phosphate <=> D-Ribose 5-phosphate + D-Xylulose 5-phosphate (R01641, EC 2.2.1.1). Catalysed by transketolase: GU3_08355.
4) D-Xylulose 5-phosphate <=> D-Ribulose 5-phosphate. D-Ribulose 5-phosphate <=> D-Xylulose 5-phosphate (R01529, EC 5.1.3.1). Catalysed by ribulose-phosphate 3-epimerase: GU3_14915.
5) D-Ribulose 5-phosphate <=> D-Ribose 5-phosphate. D-Ribose 5-phosphate <=> D-Ribulose 5-phosphate (R01056, EC 5.3.1.6). Catalysed by ribose 5-phosphate isomerase A: GU3_07415.

[Citrate cycle, first carbon oxidation, oxaloacetate => 2-oxoglutarate (module M00010, complete in this genome)]
1) Oxaloacetate + Acetyl-CoA => Citrate. Citrate + CoA <=> Acetyl-CoA + H2O + Oxaloacetate (R00351, EC 2.3.3.1, 2.3.3.5). Catalysed by citrate synthase: gltA (GU3_09280); 2-methylcitrate synthase: GU3_08855, GU3_09925.
2) Citrate => Isocitrate. Citrate <=> cis-Aconitate + H2O (R01325, EC 4.2.1.3). Catalysed by aconitate hydratase: GU3_07390; aconitate hydratase 2 / 2-methylisocitrate dehydratase: GU3_15320. Then: Isocitrate <=> cis-Aconitate + H2O (R01900, EC 4.2.1.3). Catalysed by aconitate hydratase: GU3_07390; aconitate hydratase 2 / 2-methylisocitrate dehydratase: GU3_15320. Alternatively: Citrate <=> Isocitrate (R01324, EC 4.2.1.3). Catalysed by aconitate hydratase: GU3_07390; aconitate hydratase 2 / 2-methylisocitrate dehydratase: GU3_15320.
3) Isocitrate => 2-Oxoglutarate. Isocitrate + NADP+ <=> Oxalosuccinate + NADPH + H+ (R01899, EC 1.1.1.42). Catalysed by isocitrate dehydrogenase: GU3_00335. Then: Oxalosuccinate <=> 2-Oxoglutarate + CO2 (R00268, EC 1.1.1.42). Catalysed by isocitrate dehydrogenase: GU3_00335. Alternatively: Isocitrate + NADP+ <=> 2-Oxoglutarate + CO2 + NADPH + H+ (R00267, EC 1.1.1.42). Catalysed by isocitrate dehydrogenase: GU3_00335. Alternatively: Isocitrate + NAD+ <=> 2-Oxoglutarate + CO2 + NADH + H+ (R00709, EC 1.1.1.41). Catalysed by isocitrate dehydrogenase (NAD+): GU3_06935.

[Serine biosynthesis, glycerate-3P => serine (module M00020, complete in this genome)]
1) 3-Phospho-D-glycerate <=> 3-Phosphonooxypyruvate. 3-Phospho-D-glycerate + NAD+ <=> 3-Phosphonooxypyruvate + NADH + H+ (R01513, EC 1.1.1.95). Catalysed by D-3-phosphoglycerate dehydrogenase / 2-oxoglutarate reductase: GU3_12720.
2) 3-Phosphonooxypyruvate <=> O-Phospho-L-serine. O-Phospho-L-serine + 2-Oxoglutarate <=> 3-Phosphonooxypyruvate + L-Glutamate (R04173, EC 2.6.1.52). Catalysed by phosphoserine aminotransferase: GU3_11285.
3) O-Phospho-L-serine => L-Serine. O-Phospho-L-serine + H2O <=> L-Serine + Orthophosphate (R00582, EC 3.1.3.3). Catalysed by phosphoserine phosphatase: GU3_05060.

[Phenylalanine biosynthesis, chorismate => phenylpyruvate => phenylalanine (module M00024, complete in this genome)]
1) Chorismate <=> Prephenate (R01715, EC 5.4.99.5). Catalysed by chorismate mutase / prephenate dehydratase: GU3_06740; chorismate mutase / prephenate dehydrogenase: tyrA (GU3_13170).
2) Prephenate => Phenylpyruvate. Prephenate <=> Phenylpyruvate + H2O + CO2 (R01373, EC 4.2.1.51). Catalysed by chorismate mutase / prephenate dehydratase: GU3_06740.
3) Phenylpyruvate => L-Phenylalanine. L-Phenylalanine + 2-Oxoglutarate <=> Phenylpyruvate + L-Glutamate (R00694, EC 2.6.1.57, 2.6.1.9). Catalysed by histidinol-phosphate aminotransferase: GU3_10005, GU3_11280; aromatic-amino-acid transaminase: GU3_10435.

[Tyrosine biosynthesis, chorismate => HPP => tyrosine (module M00025, complete in this genome)]
1) Chorismate => Prephenate. Reaction R01715 (GU3_06740, tyrA), as in step 1 of module M00024.
2) Prephenate => 3-(4-Hydroxyphenyl)pyruvate. Prephenate + NAD+ <=> 3-(4-Hydroxyphenyl)pyruvate + CO2 + NADH + H+ (R01728, EC 1.3.1.12). Catalysed by chorismate mutase / prephenate dehydrogenase: tyrA.
3) 3-(4-Hydroxyphenyl)pyruvate => L-Tyrosine. L-Tyrosine + 2-Oxoglutarate <=> 3-(4-Hydroxyphenyl)pyruvate + L-Glutamate (R00734, EC 2.6.1.57, 2.6.1.9). Catalysed by histidinol-phosphate aminotransferase: GU3_10005, GU3_11280; aromatic-amino-acid transaminase: GU3_10435.

[Proline biosynthesis, glutamate => proline (module M00015, complete in this genome)]
1) L-Glutamate => L-Glutamyl 5-phosphate. ATP + L-Glutamate <=> ADP + L-Glutamyl 5-phosphate (R00239, EC 2.7.2.11). Catalysed by glutamate 5-kinase: GU3_06040.
2) L-Glutamyl 5-phosphate => L-Glutamate 5-semialdehyde. L-Glutamate 5-semialdehyde + Orthophosphate + NADP+ <=> L-Glutamyl 5-phosphate + NADPH + H+ (R03313, EC 1.2.1.41). Catalysed by glutamate-5-semialdehyde dehydrogenase: proA (GU3_06045).
3) L-Glutamate 5-semialdehyde => (S)-1-Pyrroline-5-carboxylate. L-Glutamate 5-semialdehyde <=> (S)-1-Pyrroline-5-carboxylate + H2O (R03314). Non-enzymatic.
4) (S)-1-Pyrroline-5-carboxylate => L-Proline. L-Proline + NADP+ <=> (S)-1-Pyrroline-5-carboxylate + NADPH + H+ (R01251, EC 1.5.1.2). Catalysed by pyrroline-5-carboxylate reductase: GU3_07910, GU3_15485.

[Arginine biosynthesis, ornithine => arginine (module M00844, complete in this genome)]
1) Carbamoyl phosphate + L-Ornithine => L-Citrulline. Carbamoyl phosphate + L-Ornithine <=> Orthophosphate + L-Citrulline (R01398, EC 2.1.3.3). Catalysed by ornithine carbamoyltransferase: GU3_00975.
2) L-Citrulline + L-Aspartate => N-(L-Arginino)succinate. ATP + L-Citrulline + L-Aspartate <=> AMP + Diphosphate + N-(L-Arginino)succinate (R01954, EC 6.3.4.5). Catalysed by argininosuccinate synthase: GU3_00970.
3) N-(L-Arginino)succinate => L-Arginine + Fumarate. N-(L-Arginino)succinate <=> Fumarate + L-Arginine (R01086, EC 4.3.2.1). Catalysed by argininosuccinate lyase: GU3_00965.

[Cysteine biosynthesis, serine => cysteine (module M00021, complete in this genome)]
1) L-Serine => O-Acetyl-L-serine. L-Serine + Acetyl-CoA <=> O-Acetyl-L-serine + CoA (R00586, EC 2.3.1.30). Catalysed by serine O-acetyltransferase: cysE (GU3_03385).
2) O-Acetyl-L-serine + Hydrogen sulfide => L-Cysteine. O-Acetyl-L-serine + Hydrogen sulfide <=> L-Cysteine + Acetate (R00897, EC 2.5.1.47). Catalysed by cysteine synthase: GU3_12160, GU3_13485.

[Isoleucine biosynthesis, pyruvate => 2-oxobutanoate (module M00535, partly present)]
1) Pyruvate => (R)-2-Methylmalate. Reaction R07399. No gene is listed for this step.
2) (R)-2-Methylmalate => 2-Methylmaleate. (R)-2-Methylmalate <=> 2-Methylmaleate + H2O (R03896, EC 4.2.1.35). Catalysed by 3-isopropylmalate/(R)-2-methylmalate dehydratase large subunit: GU3_16050; 3-isopropylmalate/(R)-2-methylmalate dehydratase small subunit: GU3_16055.
3) 2-Methylmaleate => D-erythro-3-Methylmalate. 2-Methylmaleate + H2O <=> D-erythro-3-Methylmalate (R03898, EC 4.2.1.35). Catalysed by 3-isopropylmalate/(R)-2-methylmalate dehydratase large subunit: GU3_16050; 3-isopropylmalate/(R)-2-methylmalate dehydratase small subunit: GU3_16055.
4) D-erythro-3-Methylmalate => 2-Oxobutanoate. 2-Oxobutanoate + CO2 + NADH + H+ <=> D-erythro-3-Methylmalate + NAD+ (R00994, EC 1.1.1.85). Catalysed by 3-isopropylmalate dehydrogenase: GU3_16045.

[Cysteine biosynthesis, methionine => cysteine (module M00609, partly present)]
1) L-Methionine => S-Adenosyl-L-methionine. Orthophosphate + Diphosphate + S-Adenosyl-L-methionine <=> ATP + L-Methionine + H2O (R00177, EC 2.5.1.6). Catalysed by S-adenosylmethionine synthetase: GU3_08350.
2) S-Adenosyl-L-methionine => S-Adenosyl-L-homocysteine. Reaction R10404. No gene is listed for this step.
3) S-Adenosyl-L-homocysteine => S-Ribosyl-L-homocysteine. S-Adenosyl-L-homocysteine + H2O <=> S-Ribosyl-L-homocysteine + Adenine (R00194, EC 3.2.2.9). Catalysed by adenosylhomocysteine nucleosidase: GU3_03900.
4) S-Ribosyl-L-homocysteine => L-Homocysteine. S-Ribosyl-L-homocysteine <=> (S)-4,5-Dihydroxypentane-2,3-dione + L-Homocysteine (R01291, EC 4.4.1.21). Catalysed by S-ribosylhomocysteine lyase: GU3_04830.
5) L-Homocysteine => L-Cystathionine. Reaction R10305. No gene is listed for this step.
6) L-Cystathionine => L-Cysteine. Reaction R01001. No gene is listed for this step.

[Formaldehyde assimilation, ribulose monophosphate pathway (module M00345, partly present)]
1) D-Ribulose 5-phosphate + Formaldehyde <=> D-arabino-Hex-3-ulose 6-phosphate. Reaction R05338. No gene is listed for this step.
2) D-arabino-Hex-3-ulose 6-phosphate <=> D-Fructose 6-phosphate. Reaction R05339. No gene is listed for this step.
3) D-Fructose 6-phosphate <=> D-Fructose 1,6-bisphosphate. ATP + D-Fructose 6-phosphate <=> ADP + D-Fructose 1,6-bisphosphate (R00756, EC 2.7.1.11). Catalysed by 6-phosphofructokinase 1: GU3_10580.
4) D-Fructose 1,6-bisphosphate <=> D-Glyceraldehyde 3-phosphate. D-Fructose 1,6-bisphosphate <=> Glycerone phosphate + D-Glyceraldehyde 3-phosphate (R01068, EC 4.1.2.13). Catalysed by fructose-bisphosphate aldolase, class II: GU3_13045.

[Further reactions]
N-Acetyl-L-citrulline => L-Citrulline. N-Acetyl-L-citrulline + H2O <=> Acetate + L-Citrulline (R09107, EC 3.5.1.16). Catalysed by acetylornithine deacetylase: GU3_00990.
L-Threonine => 2-Oxobutanoate. L-Threonine <=> 2-Oxobutanoate + Ammonia (R00996, EC 4.3.1.19). Catalysed by threonine dehydratase: GU3_02380, eutB (GU3_08040).
O-Phospho-L-homoserine => L-Threonine. O-Phospho-L-homoserine + H2O <=> L-Threonine + Orthophosphate (R01466, EC 4.2.3.1). Catalysed by threonine synthase: GU3_07375.
Prephenate => L-Arogenate. Oxaloacetate + L-Arogenate <=> L-Aspartate + Prephenate (R01731, EC 2.6.1.57). Catalysed by aromatic-amino-acid transaminase: GU3_10435.
L-Arogenate => L-Phenylalanine. L-Arogenate <=> L-Phenylalanine + H2O + CO2 (R00691, EC 4.2.1.51). Catalysed by chorismate mutase / prephenate dehydratase: GU3_06740.
D-Ribose 5-phosphate => 5-Phospho-alpha-D-ribose 1-diphosphate. ATP + D-Ribose 5-phosphate <=> AMP + 5-Phospho-alpha-D-ribose 1-diphosphate (R01049, EC 2.7.6.1). Catalysed by ribose-phosphate pyrophosphokinase: GU3_01180, GU3_06245.
L-Aspartate 4-semialdehyde => L-2,4-Diaminobutanoate. L-Glutamate + L-Aspartate 4-semialdehyde <=> 2-Oxoglutarate + L-2,4-Diaminobutanoate (R06977, EC 2.6.1.76). Catalysed by diaminobutyrate-2-oxoglutarate transaminase: GU3_11465.
3-Methyl-2-oxobutanoic acid => alpha-Isopropylmalate. alpha-Isopropylmalate + CoA <=> Acetyl-CoA + 3-Methyl-2-oxobutanoic acid + H2O (R01213, EC 2.3.3.13). Catalysed by 2-isopropylmalate synthase: GU3_16040.
alpha-Isopropylmalate => (2R,3S)-3-Isopropylmalate. (2R,3S)-3-Isopropylmalate <=> alpha-Isopropylmalate (R10170, EC 4.2.1.33). Catalysed by 3-isopropylmalate/(R)-2-methylmalate dehydratase large subunit: GU3_16050; 3-isopropylmalate/(R)-2-methylmalate dehydratase small subunit: GU3_16055.
(2R,3S)-3-Isopropylmalate => 4-Methyl-2-oxopentanoate. (2R,3S)-3-Isopropylmalate + NAD+ <=> 4-Methyl-2-oxopentanoate + CO2 + NADH + H+ (R10052, EC 1.1.1.85). Catalysed by 3-isopropylmalate dehydrogenase: GU3_16045.
L-Aspartate => L-Asparagine. ATP + L-Aspartate + Ammonia <=> AMP + Diphosphate + L-Asparagine (R00483, EC 6.3.1.1). Catalysed by aspartate--ammonia ligase: GU3_03590.
L-Aspartate => L-Asparagine. ATP + L-Aspartate + L-Glutamine + H2O <=> AMP + Diphosphate + L-Asparagine + L-Glutamate (R00578, EC 6.3.5.4). Catalysed by asparagine synthase (glutamine-hydrolysing): asnB (GU3_09485).
L-Glutamate => L-Glutamine. ATP + L-Glutamate + Ammonia <=> ADP + Orthophosphate + L-Glutamine (R00253, EC 6.3.1.2). Catalysed by glutamine synthetase: GU3_00180, glnA (GU3_02690), GU3_12005, GU3_12010.
L-Glutamine => L-Glutamate. 2 L-Glutamate + NADP+ <=> L-Glutamine + 2-Oxoglutarate + NADPH + H+ (R00114, EC 1.4.1.13). Catalysed by glutamate synthase (NADPH) large chain: gltB (GU3_03910); glutamate synthase (NADPH) small chain: gltD (GU3_03905).
L-Threonine <=> Glycine. L-Threonine <=> Glycine + Acetaldehyde (R00751, EC 4.1.2.48). Catalysed by threonine aldolase: GU3_08090.
Glycine <=> L-Serine. 5,10-Methylenetetrahydrofolate + Glycine + H2O <=> Tetrahydrofolate + L-Serine (R00945, EC 2.1.2.1). Catalysed by glycine hydroxymethyltransferase: glyA (GU3_05745), glyA (GU3_08130).
L-Serine => Pyruvate. L-Serine <=> Pyruvate + Ammonia (R00220, EC 4.3.1.17, 4.3.1.19). Catalysed by L-serine dehydratase: GU3_02615, GU3_09770; threonine dehydratase: GU3_02380, eutB.
2-Oxoglutarate <=> L-Glutamate. L-Alanine + 2-Oxoglutarate <=> Pyruvate + L-Glutamate (R00258, EC 2.6.1.2). Catalysed by alanine-synthesizing transaminase: GU3_06655.
(S)-1-Pyrroline-5-carboxylate => L-Proline. L-Proline + NAD+ <=> (S)-1-Pyrroline-5-carboxylate + NADH + H+ (R01248, EC 1.5.1.2). Catalysed by pyrroline-5-carboxylate reductase: GU3_07910, GU3_15485.
O-Phospho-L-serine => L-Cysteine. O-Phospho-L-serine + Hydrogen sulfide <=> L-Cysteine + Orthophosphate (R07274, EC 2.5.1.47). Catalysed by cysteine synthase: GU3_12160, GU3_13485.
L-Phenylalanine => L-Tyrosine. Tetrahydrobiopterin + L-Phenylalanine + Oxygen <=> Dihydrobiopterin + L-Tyrosine + H2O (R01795, EC 1.14.16.1). Catalysed by phenylalanine-4-hydroxylase: phhA (GU3_14495).
O-Acetyl-L-serine => S-Sulfo-L-cysteine. O-Acetyl-L-serine + Thiosulfate <=> S-Sulfo-L-cysteine + Acetate (R03132, EC 2.5.1.144). Catalysed by S-sulfo-L-cysteine synthase (O-acetyl-L-serine-dependent): cysM (GU3_01810).
L-Histidinol => L-Histidine. L-Histidinol + 2 NAD+ + H2O <=> L-Histidine + 2 NADH + 2 H+ (R01158, EC 1.1.1.23). Catalysed by histidinol dehydrogenase: GU3_10010.
L-Leucine <=> 4-Methyl-2-oxopentanoate. L-Leucine + 2-Oxoglutarate <=> 4-Methyl-2-oxopentanoate + L-Glutamate (R01090, EC 2.6.1.42). Catalysed by branched-chain amino acid aminotransferase: GU3_02370.

[Modules complete in this genome]
Valine/isoleucine biosynthesis, pyruvate => valine / 2-oxobutanoate => isoleucine (M00019)
Serine biosynthesis, glycerate-3P => serine (M00020)
Cysteine biosynthesis, serine => cysteine (M00021)
Shikimate pathway, phosphoenolpyruvate + erythrose-4P => chorismate (M00022)
Tryptophan biosynthesis, chorismate => tryptophan (M00023)
Phenylalanine biosynthesis, chorismate => phenylpyruvate => phenylalanine (M00024)
Tyrosine biosynthesis, chorismate => HPP => tyrosine (M00025)
Histidine biosynthesis, PRPP => histidine (M00026)
Ornithine biosynthesis, glutamate => ornithine (M00028)
Ectoine biosynthesis, aspartate => ectoine (M00033)
Citrate cycle, first carbon oxidation, oxaloacetate => 2-oxoglutarate (M00010)
Glycolysis, core module involving three-carbon compounds (M00002)
PRPP biosynthesis, ribose-5P => PRPP (M00005)
Pentose phosphate pathway, non-oxidative phase, fructose-6P => ribose-5P (M00007)
Proline biosynthesis, glutamate => proline (M00015)
Lysine biosynthesis, succinyl-DAP pathway, aspartate => lysine (M00016)
Methionine biosynthesis, aspartate => homoserine => methionine (M00017)
Threonine biosynthesis, aspartate => homoserine => threonine (M00018)
Isoleucine biosynthesis, threonine => 2-oxobutanoate => isoleucine (M00570)
Leucine biosynthesis, 2-oxoisovalerate => 2-oxoisocaproate (M00432)
Arginine biosynthesis, ornithine => arginine (M00844)
